Microbial metabolism in diverse environments - Streptomyces chartreusis (part 2 of 3)
KEGG pathway scha01120
Organism: Streptomyces chartreusis (Prokaryotes > Bacteria > Actinomycetota > Streptomyces)
Derived from the reference map by orthology, which does not show that the pathway is active here.

[Further reactions]
  Acetate <=> Acetyl-CoA. ATP + Acetate + CoA <=> AMP + Diphosphate + Acetyl-CoA (R00235, EC 6.2.1.1). Catalysed by acetyl-CoA synthetase: CP983_09025, acs (CP983_19355).
  10-Formyltetrahydrofolate <=> 5,10-Methenyltetrahydrofolate. 5,10-Methenyltetrahydrofolate + H2O <=> 10-Formyltetrahydrofolate + H+ (R01655, EC 3.5.4.9). Catalysed by methylenetetrahydrofolate dehydrogenase (NADP+) / methenyltetrahydrofolate cyclohydrolase: CP983_16740, CP983_39605.
  5,10-Methenyltetrahydrofolate <=> 5,10-Methylenetetrahydrofolate. 5,10-Methylenetetrahydrofolate + NADP+ <=> 5,10-Methenyltetrahydrofolate + NADPH (R01220, EC 1.5.1.5). Catalysed by methylenetetrahydrofolate dehydrogenase (NADP+) / methenyltetrahydrofolate cyclohydrolase: CP983_16740, CP983_39605.
  5,10-Methylenetetrahydrofolate <=> 5-Methyltetrahydrofolate. 5-Methyltetrahydrofolate + NAD+ <=> 5,10-Methylenetetrahydrofolate + NADH + H+ (R07168, EC 1.5.1.54). Catalysed by methylenetetrahydrofolate reductase (NADH): metF (CP983_28035), metF (CP983_31770), CP983_39565.
  Cadaverine <=> 5-Aminopentanal. Cadaverine + 2-Oxoglutarate <=> 5-Aminopentanal + L-Glutamate (R12214, EC 2.6.1.82). Catalysed by putrescine aminotransferase: CP983_36930.
  5-Amino-6-(1-D-ribitylamino)uracil <=> 5-Amino-5-(4-hydroxybenzyl)-6-(D-ribitylimino)-5,6-dihydrouracil. 5-Amino-6-(1-D-ribitylamino)uracil + L-Tyrosine + S-Adenosyl-L-methionine <=> 5-Amino-5-(4-hydroxybenzyl)-6-(D-ribitylimino)-5,6-dihydrouracil + Iminoglycine + L-Methionine + 5'-Deoxyadenosine (R12161, EC 2.5.1.147). Catalysed by FO synthase: CP983_24350.
  5-Amino-5-(4-hydroxybenzyl)-6-(D-ribitylimino)-5,6-dihydrouracil <=> 7,8-Didemethyl-8-hydroxy-5-deazariboflavin. 5-Amino-5-(4-hydroxybenzyl)-6-(D-ribitylimino)-5,6-dihydrouracil + S-Adenosyl-L-methionine <=> 7,8-Didemethyl-8-hydroxy-5-deazariboflavin + Ammonia + L-Methionine + 5'-Deoxyadenosine (R12162, EC 4.3.1.32). Catalysed by FO synthase: CP983_24350.
  (2S)-Lactyl-2-diphospho-5'-guanosine + 7,8-Didemethyl-8-hydroxy-5-deazariboflavin <=> Coenzyme F420-0. 7,8-Didemethyl-8-hydroxy-5-deazariboflavin + (2S)-Lactyl-2-diphospho-5'-guanosine <=> Coenzyme F420-0 + GMP (R09398, EC 2.7.8.28). Catalysed by LPPG:FO 2-phospho-L-lactate transferase: CP983_26050.
  Coenzyme F420-0 <=> Coenzyme F420-1. Coenzyme F420-0 + GTP + L-Glutamate <=> Coenzyme F420-1 + GDP + Orthophosphate (R09399, EC 6.3.2.31). Catalysed by dehydro coenzyme F420 reductase / coenzyme F420-0:L-glutamate ligase / coenzyme F420-1:gamma-L-glutamate ligase: CP983_26045.
  Coenzyme F420-1 <=> Coenzyme F420. Coenzyme F420-1 + GTP + L-Glutamate <=> Coenzyme F420 + GDP + Orthophosphate (R09400, EC 6.3.2.34). Catalysed by dehydro coenzyme F420 reductase / coenzyme F420-0:L-glutamate ligase / coenzyme F420-1:gamma-L-glutamate ligase: CP983_26045.
  Maleic acid <=> Fumarate (R01087, EC 5.2.1.1). Catalysed by maleate isomerase: CP983_27190.
  (2R)-3-Sulfolactate <=> 3-Sulfopyruvate. (2R)-3-Sulfolactate + NAD+ <=> 3-Sulfopyruvate + NADH + H+ (R07136, EC 1.1.1.37). Catalysed by malate dehydrogenase: CP983_16720.
  D-Galactonate <=> 2-Dehydro-3-deoxy-D-galactonate. D-Galactonate <=> 2-Dehydro-3-deoxy-D-galactonate + H2O (R03033, EC 4.2.1.6). Catalysed by galactonate dehydratase: CP983_02170, CP983_29970.
  3,4-Dihydroxyphenylacetate <=> 2-Hydroxy-5-carboxymethylmuconate semialdehyde. 3,4-Dihydroxyphenylacetate + Oxygen <=> 2-Hydroxy-5-carboxymethylmuconate semialdehyde (R03303, EC 1.13.11.15). Catalysed by 3,4-dihydroxyphenylacetate 2,3-dioxygenase: CP983_05175.
  5-Carboxymethyl-2-hydroxymuconate <=> 5-Carboxy-2-oxohept-3-enedioate (R04379, EC 5.3.3.10). Catalysed by 5-carboxymethyl-2-hydroxymuconate isomerase: CP983_31135.
  3-Oxopropanoate <=> Acetyl-CoA. 3-Oxopropanoate + CoA + NAD+ <=> Acetyl-CoA + CO2 + NADH + H+ (R00705, EC 1.2.1.18, 1.2.1.27). Catalysed by malonate-semialdehyde dehydrogenase (acetylating) / methylmalonate-semialdehyde dehydrogenase: CP983_05435, mmsA (CP983_27700).
  3-Oxopropanoate <=> Acetyl-CoA. 3-Oxopropanoate + CoA + NADP+ <=> Acetyl-CoA + CO2 + NADPH + H+ (R00706, EC 1.2.1.18). Catalysed by malonate-semialdehyde dehydrogenase (acetylating) / methylmalonate-semialdehyde dehydrogenase: CP983_05435, mmsA.
  D-Fructose 6-phosphate <=> D-Fructose 1,6-bisphosphate. ATP + D-Fructose 6-phosphate <=> ADP + D-Fructose 1,6-bisphosphate (R00756, EC 2.7.1.11). Catalysed by ATP-dependent phosphofructokinase / diphosphate-dependent phosphofructokinase: CP983_13580, CP983_31680, CP983_37305.
  2-Oxo-2,3-dihydrofuran-5-acetate <=> 3-Oxoadipate. 2-Oxo-2,3-dihydrofuran-5-acetate + H2O <=> 3-Oxoadipate (R02991, EC 3.1.1.24). Catalysed by 3-oxoadipate enol-lactonase: CP983_02315, CP983_21010, CP983_24325, CP983_41450; 3-oxoadipate enol-lactonase / 4-carboxymuconolactone decarboxylase: pcaD (CP983_06815), pcaC (CP983_08660).
  Thiosulfate <=> Tetrathionate. 2 Thiosulfate + Decylubiquinone <=> Tetrathionate + Decylubiquinol (R07177, EC 1.8.5.2). Catalysed by thiosulfate dehydrogenase (quinone) large subunit: CP983_01380, CP983_16930, CP983_24140.
  (Z)-But-2-ene-1,2,3-tricarboxylate <=> (2S,3R)-3-Hydroxybutane-1,2,3-tricarboxylate. (2S,3R)-3-Hydroxybutane-1,2,3-tricarboxylate <=> (Z)-But-2-ene-1,2,3-tricarboxylate + H2O (R04425, EC 4.2.1.99). Catalysed by aconitate hydratase A / 2-methylisocitrate dehydratase: acnA.
  Acetaldehyde <=> Acetate. Acetaldehyde + NAD+ + H2O <=> Acetate + NADH + H+ (R00710, EC 1.2.1.3). Catalysed by aldehyde dehydrogenase (NAD+): CP983_00145, CP983_16150, CP983_19105, CP983_30480, CP983_34385, CP983_43155.
  Acetate <=> Acetyl-CoA. ATP + Acetate + CoA <=> ADP + Acetyl-CoA + Orthophosphate (R00229, EC 6.2.1.13). Catalysed by acetate---CoA ligase (ADP-forming): CP983_24100, CP983_39885.
  Acetaldehyde <=> Acetate. Acetaldehyde + NADP+ + H2O <=> Acetate + NADPH + H+ (R00711, EC 1.2.1.-). Catalysed by aldehyde dehydrogenase: CP983_37595.
  Glycolate <=> Glyoxylate. Glycolate + Oxygen <=> Glyoxylate + Hydrogen peroxide (R00475, EC 1.1.3.15). Catalysed by glycolate dehydrogenase FAD-linked subunit: CP983_26665.
  Glycolate <=> Glyoxylate. Glycolate + Acceptor <=> Glyoxylate + Reduced acceptor (R00476, EC 1.1.99.14). Catalysed by glycolate dehydrogenase FAD-linked subunit: CP983_26665.
  Fumarate + Acetoacetate <=> 4-Fumarylacetoacetate. Acetoacetate + Fumarate <=> 4-Fumarylacetoacetate + H2O (R01364, EC 3.7.1.2). Catalysed by fumarylacetoacetase: fahA (CP983_17970).
  (S)-Malate <=> Glyoxylate. (S)-Malate + CoA <=> Acetyl-CoA + H2O + Glyoxylate (R00472, EC 2.3.3.9). Catalysed by malate synthase: CP983_08505, CP983_08770.
  Pyruvate <=> Phosphoenolpyruvate. ATP + Pyruvate <=> ADP + Phosphoenolpyruvate (R00200, EC 2.7.1.40). Catalysed by pyruvate kinase: pyk (CP983_13595), pyk (CP983_32335).
  Enolpyruvoyl-2-diphospho-5'-guanosine + 7,8-Didemethyl-8-hydroxy-5-deazariboflavin <=> Dehydro coenzyme F420-0. Enolpyruvoyl-2-diphospho-5'-guanosine + 7,8-Didemethyl-8-hydroxy-5-deazariboflavin <=> GMP + Dehydro coenzyme F420-0 (R12648, EC 2.7.8.28). Catalysed by LPPG:FO 2-phospho-L-lactate transferase: CP983_26050.
  Dehydro coenzyme F420-0 <=> Coenzyme F420-0. Coenzyme F420-0 + FMN <=> Dehydro coenzyme F420-0 + Reduced FMN (R12720, EC 1.3.8.17). Catalysed by dehydro coenzyme F420 reductase / coenzyme F420-0:L-glutamate ligase / coenzyme F420-1:gamma-L-glutamate ligase: CP983_26045.
  Pyruvate <=> Acetyl-CoA. Pyruvate + CoA + NAD+ <=> Acetyl-CoA + CO2 + NADH + H+ (R00209, EC 1.2.1.104). Catalysed by pyruvate dehydrogenase E1 component: aceE (CP983_30150), aceE (CP983_31340); dihydrolipoyl dehydrogenase: lpdA (CP983_31355), lpdA (CP983_38670); pyruvate dehydrogenase E2 component (dihydrolipoyllysine-residue acetyltransferase): sucB (CP983_31350).
  Succinate semialdehyde <=> Succinate. Succinate semialdehyde + NAD+ + H2O <=> Succinate + NADH + H+ (R00713, EC 1.2.1.16). Catalysed by succinate-semialdehyde dehydrogenase / glutarate-semialdehyde dehydrogenase: CP983_06210, CP983_16980, CP983_37345.
  Succinate semialdehyde <=> Succinate. Succinate semialdehyde + NADP+ + H2O <=> Succinate + NADPH + H+ (R00714, EC 1.2.1.16, 1.2.1.79). Catalysed by succinate-semialdehyde dehydrogenase / glutarate-semialdehyde dehydrogenase: CP983_06210, CP983_16980, CP983_37345.
  (S)-3-Hydroxybutanoyl-CoA <=> Acetoacetyl-CoA. (S)-3-Hydroxybutanoyl-CoA + NADP+ <=> Acetoacetyl-CoA + NADPH + H+ (R01976, EC 1.1.1.157). Catalysed by 3-hydroxybutyryl-CoA dehydrogenase: CP983_08240, CP983_08510, CP983_13830, CP983_21280, CP983_35105, CP983_39900.
  Oxaloacetate <=> Phosphoenolpyruvate. GTP + Oxaloacetate <=> GDP + Phosphoenolpyruvate + CO2 (R00431, EC 4.1.1.32). Catalysed by phosphoenolpyruvate carboxykinase (GTP): CP983_15735.
  Oxaloacetate <=> Phosphoenolpyruvate. ITP + Oxaloacetate <=> IDP + Phosphoenolpyruvate + CO2 (R00726, EC 4.1.1.32). Catalysed by phosphoenolpyruvate carboxykinase (GTP): CP983_15735.
  Adipate semialdehyde <=> Adipate. Adipate semialdehyde + NADP+ + H2O <=> Adipate + NADPH + H+ (R05099, EC 1.2.1.4). Catalysed by NADP-dependent aldehyde dehydrogenase: CP983_33330.
  L-Glutamate <=> L-Glutamine. 2 L-Glutamate + NADP+ <=> L-Glutamine + 2-Oxoglutarate + NADPH + H+ (R00114, EC 1.4.1.13). Catalysed by glutamate synthase (NADPH) large chain: CP983_32185; glutamate synthase (NADPH) small chain: CP983_32190, CP983_32595.
  L-Glutamate <=> 2-Oxoglutarate. L-Glutamate + NAD+ + H2O <=> 2-Oxoglutarate + Ammonia + NADH + H+ (R00243, EC 1.4.1.2, 1.4.1.3). Catalysed by glutamate dehydrogenase (NAD(P)+): CP983_06350; glutamate dehydrogenase: CP983_26270.
  2-Oxoglutarate <=> Succinyl-CoA. 2-Oxoglutarate + CoA + NAD+ <=> Succinyl-CoA + CO2 + NADH + H+ (R08549, EC 1.2.1.105). Catalysed by dihydrolipoyl dehydrogenase: lpdA; multifunctional 2-oxoglutarate metabolism enzyme: CP983_14235.
  L-Glutamate <=> 4-Aminobutanoate. L-Glutamate <=> 4-Aminobutanoate + CO2 (R00261, EC 4.1.1.15). Catalysed by glutamate decarboxylase: CP983_19085, CP983_28595.
  4-Aminobutanoate <=> Succinate semialdehyde. 4-Aminobutanoate + 2-Oxoglutarate <=> Succinate semialdehyde + L-Glutamate (R01648, EC 2.6.1.19). Catalysed by 4-aminobutyrate aminotransferase: CP983_08595; 4-aminobutyrate aminotransferase / (S)-3-amino-2-methylpropionate transaminase / 5-aminovalerate transaminase: gabT.
  L-Glutamate <=> L-Glutamyl-tRNA(Glu). tRNA(Glu) + L-Glutamate + ATP <=> L-Glutamyl-tRNA(Glu) + Diphosphate + AMP (R05578, EC 6.1.1.17). Catalysed by glutamyl-tRNA synthetase: CP983_12885.
  L-Glutamyl-tRNA(Glu) <=> (S)-4-Amino-5-oxopentanoate. L-Glutamyl-tRNA(Glu) + NADPH + H+ <=> (S)-4-Amino-5-oxopentanoate + tRNA(Glu) + NADP+ (R04109, EC 1.2.1.70). Catalysed by glutamyl-tRNA reductase: CP983_18605.
  (S)-4-Amino-5-oxopentanoate <=> 5-Aminolevulinate. 5-Aminolevulinate <=> (S)-4-Amino-5-oxopentanoate (R02272, EC 5.4.3.8). Catalysed by glutamate-1-semialdehyde 2,1-aminomutase: CP983_11145, hemL (CP983_18325).
  5-Aminolevulinate <=> Porphobilinogen. 2 5-Aminolevulinate <=> Porphobilinogen + 2 H2O (R00036, EC 4.2.1.24). Catalysed by porphobilinogen synthase: hemB (CP983_18580).
  Porphobilinogen <=> Hydroxymethylbilane. 4 Porphobilinogen + H2O <=> Hydroxymethylbilane + 4 Ammonia (R00084, EC 2.5.1.61). Catalysed by hydroxymethylbilane synthase: CP983_18600, hemC (CP983_41190).
  Hydroxymethylbilane <=> Uroporphyrinogen III. Hydroxymethylbilane <=> Uroporphyrinogen III + H2O (R03165, EC 4.2.1.75). Catalysed by uroporphyrinogen-III synthase: CP983_26470; uroporphyrinogen III methyltransferase / synthase: CP983_18595.
  Uroporphyrinogen III <=> Precorrin 2. 2 S-Adenosyl-L-methionine + Uroporphyrinogen III <=> 2 S-Adenosyl-L-homocysteine + Precorrin 2 (R03194, EC 2.1.1.107). Catalysed by uroporphyrin-III C-methyltransferase / precorrin-2 dehydrogenase / sirohydrochlorin ferrochelatase: cobA (CP983_35370); uroporphyrinogen III methyltransferase / synthase: CP983_18595.
  Precorrin 2 <=> Sirohydrochlorin. Precorrin 2 + NAD+ <=> Sirohydrochlorin + NADH + H+ (R03947, EC 1.3.1.76). Catalysed by uroporphyrin-III C-methyltransferase / precorrin-2 dehydrogenase / sirohydrochlorin ferrochelatase: cobA.
  Isocitrate <=> Glyoxylate. Isocitrate <=> Succinate + Glyoxylate (R00479, EC 4.1.3.1). Catalysed by isocitrate/methylisocitrate lyase: aceA (CP983_08500).
  3-Phospho-D-glycerate <=> 3-Phosphonooxypyruvate. 3-Phospho-D-glycerate + NAD+ <=> 3-Phosphonooxypyruvate + NADH + H+ (R01513, EC 1.1.1.95). Catalysed by D-3-phosphoglycerate dehydrogenase / 2-oxoglutarate reductase: CP983_13095, CP983_28310.
  D-Fructose 6-phosphate <=> D-Erythrose 4-phosphate. D-Fructose 6-phosphate + Orthophosphate <=> Acetyl phosphate + D-Erythrose 4-phosphate + H2O (R00761, EC 4.1.2.22). Catalysed by xylulose-5-phosphate/fructose-6-phosphate phosphoketolase: CP983_03720.
  D-Fructose 6-phosphate <=> D-Fructose 1,6-bisphosphate. Diphosphate + D-Fructose 6-phosphate <=> Orthophosphate + D-Fructose 1,6-bisphosphate (R00764, EC 2.7.1.90). Catalysed by ATP-dependent phosphofructokinase / diphosphate-dependent phosphofructokinase: CP983_13580, CP983_31680, CP983_37305.
  D-Ribose 5-phosphate <=> 5-Phospho-alpha-D-ribose 1-diphosphate. ATP + D-Ribose 5-phosphate <=> AMP + 5-Phospho-alpha-D-ribose 1-diphosphate (R01049, EC 2.7.6.1). Catalysed by ribose-phosphate pyrophosphokinase: prs (CP983_03215), CP983_25510.
  Hydrogen sulfide + O-Acetyl-L-serine <=> Acetate + L-Cysteine. O-Acetyl-L-serine + Hydrogen sulfide <=> L-Cysteine + Acetate (R00897, EC 2.5.1.47). Catalysed by cysteine synthase: CP983_38945, CP983_42815.
  L-Serine <=> 5,10-Methylenetetrahydromethanopterin. L-Serine + 5,6,7,8-Tetrahydromethanopterin <=> 5,10-Methylenetetrahydromethanopterin + Glycine + H2O (R09099, EC 2.1.2.1). Catalysed by glycine hydroxymethyltransferase: CP983_13350, CP983_13930, CP983_16575, CP983_39650.
  2-Phospho-D-glycerate <=> 3-Phospho-D-glycerate (R01518, EC 5.4.2.11). Catalysed by 2,3-bisphosphoglycerate-dependent phosphoglycerate mutase: CP983_23215.
  alpha-D-Glucose 6-phosphate <=> beta-D-Fructose 6-phosphate (R02740, EC 5.3.1.9). Catalysed by glucose-6-phosphate isomerase: CP983_07235, CP983_32825.
  Homogentisate <=> 4-Maleylacetoacetate. Homogentisate + Oxygen <=> 4-Maleylacetoacetate (R02519, EC 1.13.11.5). Catalysed by homogentisate 1,2-dioxygenase: hmgA (CP983_34335).
  Benzene-1,2,4-triol <=> 2-Maleylacetate. Benzene-1,2,4-triol + Oxygen <=> 2-Maleylacetate (R03891, EC 1.13.11.37). Catalysed by hydroxyquinol 1,2-dioxygenase: CP983_03985.
  Benzene-1,2,4-triol <=> 3-Hydroxy-cis,cis-muconate. Benzene-1,2,4-triol + Oxygen <=> 3-Hydroxy-cis,cis-muconate (R04061, EC 1.13.11.37). Catalysed by hydroxyquinol 1,2-dioxygenase: CP983_03985.
  Maleylpyruvate <=> 3-Fumarylpyruvate (R03868, EC 5.2.1.4). Catalysed by maleylpyruvate isomerase: CP983_32740.
  4-Hydroxybenzoate <=> Phenol. 4-Hydroxybenzoate <=> Phenol + CO2 (R01238, EC 4.1.1.61). Catalysed by flavin prenyltransferase: CP983_18245.
  3,4-Dihydroxybenzoate <=> 3-Carboxy-cis,cis-muconate. 3,4-Dihydroxybenzoate + Oxygen <=> 3-Carboxy-cis,cis-muconate (R01631, EC 1.13.11.3). Catalysed by protocatechuate 3,4-dioxygenase, alpha subunit: pcaG (CP983_06805); protocatechuate 3,4-dioxygenase, beta subunit: pcaH (CP983_06800).
  Formate <=> CO2. Formate + NAD+ <=> H+ + CO2 + NADH (R00519, EC 1.17.1.9). Catalysed by formate dehydrogenase: CP983_41680; formate dehydrogenase subunit gamma: CP983_34540.
  4-Hydroxybenzoate <=> 3,4-Dihydroxybenzoate. 4-Hydroxybenzoate + Oxygen + NADPH + H+ <=> 3,4-Dihydroxybenzoate + NADP+ + H2O (R01298, EC 1.14.13.2). Catalysed by p-hydroxybenzoate 3-monooxygenase: CP983_03860, CP983_20365, CP983_25740, CP983_36800.
  Formaldehyde <=> Formate. Formaldehyde + NAD+ + H2O <=> Formate + NADH + H+ (R00604, EC 1.2.1.46). Catalysed by glutathione-independent formaldehyde dehydrogenase: fdhA (CP983_32650).
  S-(Hydroxymethyl)glutathione <=> S-Formylglutathione. S-(Hydroxymethyl)glutathione + NAD+ <=> S-Formylglutathione + NADH + H+ (R06983, EC 1.1.1.284). Catalysed by S-(hydroxymethyl)glutathione dehydrogenase / alcohol dehydrogenase: CP983_30610, CP983_34390.
  Formaldehyde <=> 5,10-Methylenetetrahydromethanopterin. 5,6,7,8-Tetrahydromethanopterin + Formaldehyde <=> 5,10-Methylenetetrahydromethanopterin + H2O (R08058, EC 4.2.1.147). Catalysed by 5,6,7,8-tetrahydromethanopterin hydro-lyase: fae (CP983_06220).
  3-Hydroxybenzaldehyde <=> 3-Hydroxybenzoate. 3-Hydroxybenzaldehyde + NAD+ + H2O <=> 3-Hydroxybenzoate + NADH + H+ (R07667, EC 1.2.1.28). Catalysed by benzaldehyde dehydrogenase (NAD): CP983_03855.
  4-Hydroxybenzaldehyde <=> 4-Hydroxybenzoate. 4-Hydroxybenzaldehyde + NAD+ + H2O <=> 4-Hydroxybenzoate + NADH + H+ (R01293, EC 1.2.1.28). Catalysed by benzaldehyde dehydrogenase (NAD): CP983_03855.
  D-Gluconic acid <=> 6-Phospho-D-gluconate. ATP + D-Gluconic acid <=> ADP + 6-Phospho-D-gluconate (R01737, EC 2.7.1.12). Catalysed by gluconokinase: CP983_01690, CP983_34565.
  L-Aspartate 4-semialdehyde <=> (2S,4S)-4-Hydroxy-2,3,4,5-tetrahydrodipicolinate. L-Aspartate 4-semialdehyde + Pyruvate <=> (2S,4S)-4-Hydroxy-2,3,4,5-tetrahydrodipicolinate + H2O (R10147, EC 4.3.3.7). Catalysed by 4-hydroxy-tetrahydrodipicolinate synthase: dapA (CP983_11860), CP983_29150, dapA (CP983_33050), CP983_33205.
  L-2,4-Diaminobutanoate <=> 1,3-Diaminopropane. L-2,4-Diaminobutanoate <=> 1,3-Diaminopropane + CO2 (R07650, EC 4.1.1.86). Catalysed by L-2,4-diaminobutyrate decarboxylase: CP983_27390, CP983_32305.
  Ectoine <=> 5-Hydroxyectoine. Ectoine + 2-Oxoglutarate + Oxygen <=> 5-Hydroxyectoine + Succinate + CO2 (R08050, EC 1.14.11.55). Catalysed by ectoine hydroxylase: thpD (CP983_33390).
  3-Hydroxypimeloyl-CoA <=> 3-Oxopimeloyl-CoA. 3-Hydroxypimeloyl-CoA + NAD+ <=> 3-Oxopimeloyl-CoA + NADH + H+ (R05305, EC 1.1.1.35). Catalysed by 3-hydroxyacyl-CoA dehydrogenase / enoyl-CoA hydratase / 3-hydroxybutyryl-CoA epimerase: CP983_06610.
  3-Oxopimeloyl-CoA <=> Glutaryl-CoA. 3-Oxopimeloyl-CoA + CoA <=> Glutaryl-CoA + Acetyl-CoA (R05586, EC 2.3.1.16). Catalysed by acetyl-CoA acyltransferase: CP983_10385, CP983_36710.
  Urate <=> 5-Hydroxyisourate. Urate + Oxygen + H2O <=> 5-Hydroxyisourate + Hydrogen peroxide (R02106, EC 1.7.3.3). Catalysed by urate oxidase: pucL (CP983_08880).
  5-Hydroxyisourate <=> 5-Hydroxy-2-oxo-4-ureido-2,5-dihydro-1H-imidazole-5-carboxylate. 5-Hydroxyisourate + H2O <=> 5-Hydroxy-2-oxo-4-ureido-2,5-dihydro-1H-imidazole-5-carboxylate (R06601, EC 3.5.2.17). Catalysed by 5-hydroxyisourate hydrolase: uraH (CP983_08885).
  5-Hydroxy-2-oxo-4-ureido-2,5-dihydro-1H-imidazole-5-carboxylate <=> (S)-Allantoin. 5-Hydroxy-2-oxo-4-ureido-2,5-dihydro-1H-imidazole-5-carboxylate <=> (S)-Allantoin + CO2 (R06604, EC 4.1.1.97). Catalysed by 2-oxo-4-hydroxy-4-carboxy-5-ureidoimidazoline decarboxylase: uraD (CP983_08890), CP983_16410.
  (S)-Allantoin <=> Allantoate. (S)-Allantoin + H2O <=> Allantoate (R02425, EC 3.5.2.5). Catalysed by allantoinase: allB (CP983_08750).
  Allantoate <=> (S)-Ureidoglycolate + Urea. Allantoate + H2O <=> (S)-Ureidoglycolate + Urea (R02422, EC 3.5.3.4). Catalysed by allantoicase: alc (CP983_08745).
  Urea <=> HCO3- + Ammonia. Urea + 2 H2O <=> HCO3- + 2 Ammonia (R13420, EC 3.5.1.5). Catalysed by urease subunit alpha: CP983_13020, CP983_37215; urease subunit beta: CP983_37210; urease subunit gamma: CP983_37205; urease subunit gamma/beta: ureA (CP983_13025).
  Ammonia <=> L-Glutamine. ATP + L-Glutamate + Ammonia <=> ADP + Orthophosphate + L-Glutamine (R00253, EC 6.3.1.2). Catalysed by glutamine synthetase: CP983_05200, CP983_06160, CP983_31020, CP983_31200, glnA (CP983_31260), CP983_34985.
  (S)-Allantoin <=> (R)(-)-Allantoin (R03925, EC 5.1.99.3). Catalysed by allantoin racemase: CP983_32495.
  1,3,7-Trimethyluric acid <=> 3,6,8-Trimethylallantoin. 1,3,7-Trimethyluric acid + Oxygen + 2 H2O <=> 3,6,8-Trimethylallantoin + CO2 + Hydrogen peroxide (R07981, EC 1.7.3.3). Catalysed by urate oxidase: pucL.
  Acrylic acid <=> Acrylamide. Acrylic acid + Ammonia <=> Acrylamide + H2O (R05551, EC 3.5.1.4). Catalysed by amidase: CP983_04540, CP983_04930, CP983_17925.
  O-Succinyl-L-homoserine + Hydrogen sulfide <=> L-Homocysteine + Succinate (R01288, EC 2.5.1.48). Catalysed by cystathionine gamma-synthase: CP983_15845.
  3-Oxoadipate <=> 2-Maleylacetate. 3-Oxoadipate + NAD+ <=> 2-Maleylacetate + NADH + H+ (R02988, EC 1.3.1.32). Catalysed by maleylacetate reductase: CP983_03990.
  3-Oxoadipate <=> 2-Maleylacetate. 3-Oxoadipate + NADP+ <=> 2-Maleylacetate + NADPH + H+ (R02989, EC 1.3.1.32). Catalysed by maleylacetate reductase: CP983_03990.
  Anthranilate <=> Anthraniloyl-CoA. ATP + Anthranilate + CoA <=> AMP + Diphosphate + Anthraniloyl-CoA (R00982, EC 6.2.1.32). Catalysed by 2-aminobenzoate-CoA ligase: CP983_10685.
  Anthraniloyl-CoA <=> 2-Amino-5-oxocyclohex-1-enecarbonyl-CoA. Anthraniloyl-CoA + Oxygen + 2 NADH + 2 H+ <=> 2-Amino-5-oxocyclohex-1-enecarbonyl-CoA + H2O + 2 NAD+ (R03998, EC 1.14.13.40). Catalysed by anthraniloyl-CoA monooxygenase: CP983_10710.
  Anthraniloyl-CoA <=> 2-Amino-5-oxocyclohex-1-enecarbonyl-CoA. Anthraniloyl-CoA + Oxygen + 2 NADPH + 2 H+ <=> 2-Amino-5-oxocyclohex-1-enecarbonyl-CoA + H2O + 2 NADP+ (R03999, EC 1.14.13.40). Catalysed by anthraniloyl-CoA monooxygenase: CP983_10710.
  Thiosulfate <=> Sulfite. Thiosulfate + Cyanide ion <=> Sulfite + Thiocyanate (R01931, EC 2.8.1.1). Catalysed by thiosulfate/3-mercaptopyruvate sulfurtransferase: CP983_11315, CP983_22990.
  Parapyruvate <=> Pyruvate. Parapyruvate <=> 2 Pyruvate (R00008, EC 4.1.3.17). Catalysed by 4-hydroxy-4-methyl-2-oxoglutarate aldolase: CP983_05330.
  D-Glucose 1-phosphate <=> UDP-glucose. UTP + D-Glucose 1-phosphate <=> Diphosphate + UDP-glucose (R00289, EC 2.7.7.9). Catalysed by UTP--glucose-1-phosphate uridylyltransferase: CP983_04465, galU (CP983_25180), galU (CP983_36745).
  UDP-glucose <=> UDP-glucuronate. UDP-glucose + H2O + 2 NAD+ <=> UDP-glucuronate + 2 NADH + 2 H+ (R00286, EC 1.1.1.22). Catalysed by UDPglucose 6-dehydrogenase: CP983_04295, CP983_25975.
  4-Carboxy-4-hydroxy-2-oxoadipate <=> Pyruvate + Oxaloacetate. 4-Carboxy-4-hydroxy-2-oxoadipate <=> Oxaloacetate + Pyruvate (R00350, EC 4.1.3.17). Catalysed by 4-hydroxy-4-methyl-2-oxoglutarate aldolase: CP983_05330.
  O-Phospho-L-serine <=> L-Serine. O-Phospho-L-serine + H2O <=> L-Serine + Orthophosphate (R00582, EC 3.1.3.3). Catalysed by phosphoserine phosphatase: CP983_21710, serB (CP983_33750).
  (R)-Lactate <=> Pyruvate. (R)-Lactate + NAD+ <=> Pyruvate + NADH + H+ (R00704, EC 1.1.1.28). Catalysed by D-lactate dehydrogenase: CP983_31685.
  Ethanol <=> Acetaldehyde. Ethanol + NADP+ <=> Acetaldehyde + NADPH + H+ (R00746, EC 1.1.1.2). Catalysed by alcohol dehydrogenase (NADP+): CP983_15995.
  Ethanol <=> Acetaldehyde. Ethanol + NAD+ <=> Acetaldehyde + NADH + H+ (R00754, EC 1.1.1.1). Catalysed by alcohol dehydrogenase: CP983_43050; S-(hydroxymethyl)glutathione dehydrogenase / alcohol dehydrogenase: CP983_30610, CP983_34390; alcohol dehydrogenase, propanol-preferring: CP983_40865.
  D-Fructose 1-phosphate <=> Glycerone phosphate. D-Fructose 1-phosphate <=> Glycerone phosphate + D-Glyceraldehyde (R02568, EC 4.1.2.13). Catalysed by fructose-bisphosphate aldolase, class II: CP983_20045, CP983_38860.
  alpha-D-Glucose <=> beta-D-Glucose (R01602, EC 5.1.3.3). Catalysed by aldose 1-epimerase: CP983_20055, CP983_29940, CP983_30050.
  beta-D-Glucose <=> D-Glucono-1,5-lactone. beta-D-Glucose + NAD+ <=> D-Glucono-1,5-lactone + NADH + H+ (R01520, EC 1.1.1.47). Catalysed by glucose 1-dehydrogenase: CP983_29645.
  beta-D-Glucose <=> D-Glucono-1,5-lactone. beta-D-Glucose + NADP+ <=> D-Glucono-1,5-lactone + NADPH + H+ (R01521, EC 1.1.1.47). Catalysed by glucose 1-dehydrogenase: CP983_29645.
  beta-D-Glucose <=> beta-D-Glucose 6-phosphate. ATP + beta-D-Glucose <=> ADP + beta-D-Glucose 6-phosphate (R01600, EC 2.7.1.2). Catalysed by glucokinase: CP983_08685, CP983_09940, CP983_23480, CP983_31645, CP983_38445.
  beta-D-Glucose <=> beta-D-Glucose 6-phosphate. Polyphosphate + beta-D-Glucose <=> Polyphosphate + beta-D-Glucose 6-phosphate (R02187, EC 2.7.1.63). Catalysed by polyphosphate glucokinase: CP983_15360.
  alpha-D-Glucose <=> alpha-D-Glucose 6-phosphate. ATP + alpha-D-Glucose <=> ADP + alpha-D-Glucose 6-phosphate (R01786, EC 2.7.1.2). Catalysed by glucokinase: CP983_08685, CP983_09940, CP983_23480, CP983_31645, CP983_38445.
  alpha-D-Glucose <=> alpha-D-Glucose 6-phosphate. Polyphosphate + alpha-D-Glucose <=> Polyphosphate + alpha-D-Glucose 6-phosphate (R02189, EC 2.7.1.63). Catalysed by polyphosphate glucokinase: CP983_15360.
  D-Glucose 1-phosphate <=> alpha-D-Glucose 6-phosphate (R00959, EC 5.4.2.2). Catalysed by phosphoglucomutase: CP983_04620.
  Butanal <=> Butanoyl-CoA. Butanal + CoA + NAD+ <=> Butanoyl-CoA + NADH + H+ (R01172, EC 1.2.1.10). Catalysed by acetaldehyde dehydrogenase: CP983_10655.
  Butanoyl-CoA <=> Crotonoyl-CoA. Butanoyl-CoA + NADP+ <=> Crotonoyl-CoA + NADPH + H+ (R09738, EC 1.3.1.86). Catalysed by crotonyl-CoA reductase: ccrA (CP983_08255).
  myo-Inositol <=> 2,4,6/3,5-Pentahydroxycyclohexanone. myo-Inositol + NAD+ <=> 2,4,6/3,5-Pentahydroxycyclohexanone + NADH + H+ (R01183, EC 1.1.1.18). Catalysed by myo-inositol 2-dehydrogenase / D-chiro-inositol 1-dehydrogenase: CP983_05360, CP983_05380, CP983_05390, CP983_08695, CP983_38000.
